anteiso-branched-chain fatty acid biosynthesis in an organism or community that the file does not name
Subsystem of GCA_025147485.1 (dienerlab/2026_strain_course), a genome-scale metabolic model of an organism or community that the file does not name. It holds 87 reactions and 12 genes.

1. L-Leucine:2-oxoglutarate aminotransferase (rxn00806_c0), EC 2.6.1.42
   2-Oxoglutarate + L-Leucine <=> L-Glutamate + 4MOP  (cytosol)
   Genes: CP102263_1_272

2. L-Valine:2-oxoglutarate aminotransferase (rxn00903_c0), EC 2.6.1.42
   2-Oxoglutarate + L-Valine <=> L-Glutamate + 3-Methyl-2-oxobutanoate  (cytosol)
   Genes: CP102263_1_272

3. L-Isoleucine:2-oxoglutarate aminotransferase (rxn01575_c0), EC 2.6.1.42
   2-Oxoglutarate + L-Isoleucine <=> L-Glutamate + 3MOP  (cytosol)
   Genes: CP102263_1_272

4. Dodecanoyl-[acyl-carrier protein]:malonyl-CoA C-acyltransferase(decarboxylating, oxoacyl- and enoyl-reducing) (rxn05324_c0), EC 2.3.1.85, 2.3.1.86
   H+ + NADH + (2E)-Dodecenoyl-[acp] => NAD + Dodecanoyl-ACP  (cytosol)
   Genes: CP102263_1_461 or CP102263_1_597 or CP102263_1_758

5. dodecanoyl-[acyl-carrier-protein]:malonyl-[acyl-carrier-protein] C-acyltransferase (decarboxylating) (rxn05345_c0), EC 2.3.1.85, 2.3.1.86
   H+ + Dodecanoyl-ACP + Malonyl-acyl-carrierprotein- => CO2 + 3-oxotetradecanoyl-acp + ACP  (cytosol)
   Genes: CP102263_1_1117 or CP102263_1_3416 or CP102263_1_368 or CP102263_1_461 or CP102263_1_597 or CP102263_1_758

6. (3R)-3-Hydroxytetradecanoyl-[acyl-carrier-protein]:NADP+ oxidoreductase (rxn05342_c0), EC 2.3.1.85, 2.3.1.86
   NADP + HMA <=> H+ + NADPH + 3-oxotetradecanoyl-acp  (cytosol)
   Genes: CP102263_1_1334 or CP102263_1_461 or CP102263_1_597 or CP102263_1_758

7. Dodecanoyl-[acyl-carrier-protein] hydrolase (rxn06556_c0), EC 3.1.2.21
   H2O + Dodecanoyl-ACP => H+ + ACP + ddca  (cytosol)
   Genes: CP102263_1_1448 or CP102263_1_3576

8. (3R)-3-Hydroxybutanoyl-[acyl-carrier-protein] hydro-lyase (rxn05329_c0), EC 4.2.1.59
   (R)-3-Hydroxybutanoyl-[acyl-carrier protein] => H2O + But-2-enoyl-[acyl-carrier protein]  (cytosol)
   Genes: CP102263_1_1678

9. Butyryl-[acyl-carrier protein]:malonyl-CoA C-acyltransferase(decarboxylating, oxoacyl- and enoyl-reducing) (rxn05322_c0), EC 2.3.1.85, 2.3.1.86
   H+ + NADH + But-2-enoyl-[acyl-carrier protein] => NAD + Butyryl-ACP  (cytosol)
   Genes: CP102263_1_461 or CP102263_1_597 or CP102263_1_758

10. butyryl-[acyl-carrier protein]:malonyl-[acyl-carrier-protein] C-acyltransferase (decarboxylating) (rxn05346_c0), EC 2.3.1.85, 2.3.1.86
   H+ + Butyryl-ACP + Malonyl-acyl-carrierprotein- => CO2 + 3-Oxohexanoyl-[acp] + ACP  (cytosol)
   Genes: CP102263_1_1117 or CP102263_1_3416 or CP102263_1_368 or CP102263_1_461 or CP102263_1_597 or CP102263_1_758

11. (3R)-3-Hydroxyhexanoyl-[acyl-carrier-protein]:NADP+ oxidoreductase (rxn05337_c0), EC 2.3.1.85, 2.3.1.86
   NADP + D-3-Hydroxyhexanoyl-[acp] <=> H+ + NADPH + 3-Oxohexanoyl-[acp]  (cytosol)
   Genes: CP102263_1_1334 or CP102263_1_461 or CP102263_1_597 or CP102263_1_758

12. Butyryl-[acyl-carrier protein]:malonyl-CoA C-acyltransferase(decarboxylating, oxoacyl- and enoyl-reducing and thioester-hydrolysing) (rxn05353_c0), EC 1.3.1.10, 1.3.1.104, 1.3.1.39
   H+ + NADPH + But-2-enoyl-[acyl-carrier protein] => NADP + Butyryl-ACP  (cytosol)
   Genes: CP102263_1_3252

13. 3-hydroxyacyl-[acyl-carrier-protein] dehydratase (n-C4:0) (rxn07981_c0), EC 4.2.1.59
   (R)-3-Hydroxyacyl-[acyl-carrier protein] <=> H2O + But-2-enoyl-[acyl-carrier protein]  (cytosol)
   Genes: CP102263_1_1678

14. (3R)-3-Hydroxybutanoyl-[acyl-carrier-protein] hydro-lyase (rxn05330_c0), EC 2.3.1.85, 2.3.1.86
   D-3-Hydroxyhexanoyl-[acp] <=> H2O + (2E)-Hexenoyl-[acp]  (cytosol)
   Genes: CP102263_1_1678 or CP102263_1_461 or CP102263_1_597 or CP102263_1_758

15. Hexanoyl-[acyl-carrier protein]:malonyl-CoA C-acyltransferase(decarboxylating, oxoacyl- and enoyl-reducing) (rxn05326_c0), EC 2.3.1.85, 2.3.1.86
   H+ + NADH + (2E)-Hexenoyl-[acp] => NAD + Hexanoyl-ACP  (cytosol)
   Genes: CP102263_1_461 or CP102263_1_597 or CP102263_1_758

16. hexanoyl-[acyl-carrier protein]:malonyl-[acyl-carrier-protein] C-acyltransferase (decarboxylating) (rxn05350_c0), EC 2.3.1.85, 2.3.1.86
   H+ + Hexanoyl-ACP + Malonyl-acyl-carrierprotein- => CO2 + 3-oxooctanoyl-acp + ACP  (cytosol)
   Genes: CP102263_1_1117 or CP102263_1_3416 or CP102263_1_368 or CP102263_1_461 or CP102263_1_597 or CP102263_1_758

17. (3R)-3-Hydroxyoctanoyl-[acyl-carrier-protein]:NADP+ oxidoreductase (rxn05341_c0), EC 2.3.1.85, 2.3.1.86
   NADP + (R)-3-Hydroxyoctanoyl-[acyl-carrier protein] <=> H+ + NADPH + 3-oxooctanoyl-acp  (cytosol)
   Genes: CP102263_1_1334 or CP102263_1_461 or CP102263_1_597 or CP102263_1_758

18. Hexanoyl-[acyl-carrier protein]:oxoacyl- and enoyl-reducing and thioester-hydrolysing) (rxn05357_c0), EC 2.3.1.85, 2.3.1.86
   H+ + NADPH + (2E)-Hexenoyl-[acp] => NADP + Hexanoyl-ACP  (cytosol)
   Genes: CP102263_1_3252 or CP102263_1_461 or CP102263_1_597 or CP102263_1_758

19. (3R)-3-Hydroxypalmitoyl-[acyl-carrier-protein] hydro-lyase (rxn05332_c0), EC 2.3.1.85, 2.3.1.86
   R-3-hydroxypalmitoyl-acyl-carrierprotein- <=> H2O + (2E)-Hexadecenoyl-[acp]  (cytosol)
   Genes: CP102263_1_1678 or CP102263_1_461 or CP102263_1_597 or CP102263_1_758

20. Hexadecanoyl-[acyl-carrier protein]:malonyl-CoA C-acyltransferase(decarboxylating, oxoacyl- and enoyl-reducing) (rxn05328_c0), EC 2.3.1.85, 2.3.1.86
   H+ + NADH + (2E)-Hexadecenoyl-[acp] => NAD + hexadecanoyl-acp  (cytosol)
   Genes: CP102263_1_461 or CP102263_1_597 or CP102263_1_758

21. Hexadecanoyl-[acyl-carrier protein:malonyl-CoA C-acyltransferase(decarboxylating, oxoacyl- and enoyl-reducing and thioester-hydrolysing) (rxn05354_c0), EC 2.3.1.85, 2.3.1.86
   H+ + NADPH + (2E)-Hexadecenoyl-[acp] => NADP + hexadecanoyl-acp  (cytosol)
   Genes: CP102263_1_3252 or CP102263_1_461 or CP102263_1_597 or CP102263_1_758

22. trans hexadecenoyl-[acp] reductase (rxn08392_c0), EC 1.3.1.9
   H+ + NADH + (2E)-Hexadecenoyl-[acp] => NAD + Palmitoyl-ACP  (cytosol)

23. trans hexadecenoyl-[acp] reductase (NADPH, B-specific) (rxn08393_c0), EC 1.3.1.10, 1.3.1.104, 1.3.1.39
   H+ + NADPH + (2E)-Hexadecenoyl-[acp] <=> NADP + Palmitoyl-ACP  (cytosol)
   Genes: CP102263_1_3252

24. (3R)-3-Hydroxybutanoyl-[acyl-carrier-protein] hydro-lyase (rxn05334_c0), EC 2.3.1.85, 2.3.1.86
   (R)-3-Hydroxyoctanoyl-[acyl-carrier protein] => H2O + (2E)-Octenoyl-[acp]  (cytosol)
   Genes: CP102263_1_1678 or CP102263_1_461 or CP102263_1_597 or CP102263_1_758

25. Octanoyl-[acyl-carrier protein]:malonyl-CoA C-acyltransferase(decarboxylating, oxoacyl- and enoyl-reducing) (rxn05325_c0), EC 2.3.1.85, 2.3.1.86
   H+ + NADH + (2E)-Octenoyl-[acp] => NAD + Octanoyl-ACP  (cytosol)
   Genes: CP102263_1_461 or CP102263_1_597 or CP102263_1_758

26. Octanoyl-[acyl-carrier protein]:malonyl-[acyl-carrier-protein] C-acyltransferase (decarboxylating) (rxn05343_c0), EC 2.3.1.85, 2.3.1.86
   H+ + Octanoyl-ACP + Malonyl-acyl-carrierprotein- => CO2 + 3-oxodecanoyl-acp + ACP  (cytosol)
   Genes: CP102263_1_1117 or CP102263_1_3416 or CP102263_1_368 or CP102263_1_461 or CP102263_1_597 or CP102263_1_758

27. (3R)-3-Hydroxydecanoyl-[acyl-carrier-protein]:NADP+ oxidoreductase (rxn05338_c0), EC 2.3.1.85, 2.3.1.86
   H+ + NADPH + 3-oxodecanoyl-acp => NADP + (R)-3-Hydroxydecanoyl-[acyl-carrier protein]  (cytosol)
   Genes: CP102263_1_1334 or CP102263_1_461 or CP102263_1_597 or CP102263_1_758

28. (3R)-3-Hydroxybutanoyl-[acyl-carrier-protein] hydro-lyase (rxn05333_c0), EC 2.3.1.85, 2.3.1.86
   (R)-3-Hydroxydecanoyl-[acyl-carrier protein] <=> H2O + (2E)-Decenoyl-[acp]  (cytosol)
   Genes: CP102263_1_1678 or CP102263_1_461 or CP102263_1_597 or CP102263_1_758

29. Decanoyl-[acyl-carrier protein]:malonyl-CoA C-acyltransferase(decarboxylating, oxoacyl- and enoyl-reducing) (rxn05327_c0), EC 2.3.1.85, 2.3.1.86
   H+ + NADH + (2E)-Decenoyl-[acp] => NAD + Decanoyl-ACP  (cytosol)
   Genes: CP102263_1_461 or CP102263_1_597 or CP102263_1_758

30. Decanoyl-[acyl-carrier protein]:malonyl-[acyl-carrier-protein] C-acyltransferase (decarboxylating) (rxn05348_c0), EC 2.3.1.85, 2.3.1.86
   H+ + Decanoyl-ACP + Malonyl-acyl-carrierprotein- => CO2 + 3-oxododecanoyl-acp + ACP  (cytosol)
   Genes: CP102263_1_1117 or CP102263_1_3416 or CP102263_1_368 or CP102263_1_461 or CP102263_1_597 or CP102263_1_758

31. (3R)-3-Hydroxydodecanoyl-[acyl-carrier-protein]:NADP+ oxidoreductase (rxn05340_c0), EC 2.3.1.85, 2.3.1.86
   NADP + D-3-Hydroxydodecanoyl-[acp] <=> H+ + NADPH + 3-oxododecanoyl-acp  (cytosol)
   Genes: CP102263_1_1334 or CP102263_1_461 or CP102263_1_597 or CP102263_1_758

32. fatty-acyl-ACP hydrolase (rxn08433_c0), EC 3.1.2.14
   H2O + Decanoyl-ACP => H+ + ACP + Decanoate  (cytosol)

33. Decanoyl-[acyl-carrier protein]:malonyl-CoA C-acyltransferase(decarboxylating, oxoacyl- and enoyl-reducing and thioester-hydrolysing) (rxn05356_c0), EC 2.3.1.85, 2.3.1.86
   H+ + NADPH + (2E)-Decenoyl-[acp] => NADP + Decanoyl-ACP  (cytosol)
   Genes: CP102263_1_3252 or CP102263_1_461 or CP102263_1_597 or CP102263_1_758

34. fatty-acyl-ACP hydrolase (rxn08438_c0), EC 3.1.2.14
   H2O + Octanoyl-ACP => H+ + ACP + octanoate  (cytosol)

35. Octanoyl-[acyl-carrier protein]:malonyl-CoA C-acyltransferase(decarboxylating, oxoacyl- and enoyl-reducing and thioester-hydrolysing) (rxn05352_c0), EC 2.3.1.85, 2.3.1.86
   H+ + NADPH + (2E)-Octenoyl-[acp] => NADP + Octanoyl-ACP  (cytosol)
   Genes: CP102263_1_3252 or CP102263_1_461 or CP102263_1_597 or CP102263_1_758

36. (3R)-3-Hydroxypalmitoyl-[acyl-carrier-protein] hydro-lyase (rxn05335_c0), EC 2.3.1.85, 2.3.1.86
   HMA <=> H2O + (2E)-Tetradecenoyl-[acp]  (cytosol)
   Genes: CP102263_1_1678 or CP102263_1_461 or CP102263_1_597 or CP102263_1_758

37. Tetradecanoyl-[acyl-carrier protein]:malonyl-CoA C-acyltransferase(decarboxylating, oxoacyl- and enoyl-reducing) (rxn05323_c0), EC 2.3.1.85, 2.3.1.86
   H+ + NADH + (2E)-Tetradecenoyl-[acp] => NAD + Myristoyl-ACP  (cytosol)
   Genes: CP102263_1_461 or CP102263_1_597 or CP102263_1_758

38. Tetradecanoyl-[acyl-carrier protein]:malonyl-[acyl-carrier-protein] C-acyltransferase (decarboxylating) (rxn05344_c0), EC 2.3.1.85, 2.3.1.86
   H+ + Myristoyl-ACP + Malonyl-acyl-carrierprotein- => CO2 + 3-oxohexadecanoyl-acp + ACP  (cytosol)
   Genes: CP102263_1_1117 or CP102263_1_3416 or CP102263_1_368 or CP102263_1_461 or CP102263_1_597 or CP102263_1_758

39. (3R)-3-Hydroxypalmitoyl-[acyl-carrier-protein]:NADP+ oxidoreductase (rxn05336_c0), EC 2.3.1.85, 2.3.1.86
   NADP + R-3-hydroxypalmitoyl-acyl-carrierprotein- <=> H+ + NADPH + 3-oxohexadecanoyl-acp  (cytosol)
   Genes: CP102263_1_1334 or CP102263_1_461 or CP102263_1_597 or CP102263_1_758

40. fatty-acyl-ACP hydrolase (rxn08434_c0), EC 3.1.2.14
   H2O + Myristoyl-ACP => H+ + ACP + Myristic acid  (cytosol)

41. Tetradecanoyl-[acyl-carrier protein]:malonyl-CoA C-acyltransferase(decarboxylating, oxoacyl- and enoyl-reducing and thioester-hydrolysing) (rxn05351_c0), EC 2.3.1.85, 2.3.1.86
   H+ + NADPH + (2E)-Tetradecenoyl-[acp] => NADP + Myristoyl-ACP  (cytosol)
   Genes: CP102263_1_3252 or CP102263_1_461 or CP102263_1_597 or CP102263_1_758

42. (3R)-3-Hydroxybutanoyl-[acyl-carrier protein]:NADP+ oxidoreductase (rxn05339_c0), EC 2.3.1.85, 2.3.1.86
   NADP + (R)-3-Hydroxybutanoyl-[acyl-carrier protein] <=> H+ + NADPH + Acetoacetyl-ACP  (cytosol)
   Genes: CP102263_1_1334 or CP102263_1_461 or CP102263_1_597 or CP102263_1_758

43. Acyl-[acyl-carrier-protein]:malonyl-[acyl-carrier-protein] C-acyltransferase (decarboxylating) (rxn05347_c0), EC 2.3.1.85, 2.3.1.86
   H+ + Malonyl-acyl-carrierprotein- + Acetyl-ACP => CO2 + Acetoacetyl-ACP + ACP  (cytosol)
   Genes: CP102263_1_1117 or CP102263_1_3416 or CP102263_1_368 or CP102263_1_461 or CP102263_1_597 or CP102263_1_758

44. Dodecanoyl-[acyl-carrier protein]: malonyl-CoA C-acyltransferase(decarboxylating, oxoacyl- and enoyl-reducing and thioester-hydrolysing) (rxn05355_c0), EC 2.3.1.85, 2.3.1.86
   H+ + NADPH + (2E)-Dodecenoyl-[acp] => NADP + Dodecanoyl-ACP  (cytosol)
   Genes: CP102263_1_3252 or CP102263_1_461 or CP102263_1_597 or CP102263_1_758

45. 4-methyl-3-oxo-hexanoyl-ACP:NADP+ oxidoreductase (rxn05360_c0), EC 1.1.1.100
   H+ + NADPH + 4-methyl-3-oxo-hexanoyl-ACP <=> NADP + 4-methyl-3-hydroxy-hexanoyl-ACP  (cytosol)
   Genes: CP102263_1_1334

46. 6-methyl-3-oxo-octanoyl-ACP:NADP+ oxidoreductase (rxn05364_c0), EC 1.1.1.100
   H+ + NADPH + 6-methyl-3-oxo-octanoyl-ACP <=> NADP + 6-methyl-3-hydroxy-octanoyl-ACP  (cytosol)
   Genes: CP102263_1_1334

47. 8-methyl-3-oxo-decanoyl-ACP:NADP+ oxidoreductase (rxn05368_c0), EC 1.1.1.100
   H+ + NADPH + 8-methyl-3-oxo-decanoyl-ACP <=> NADP + 8-methyl-3-hydroxy-decanoyl-ACP  (cytosol)
   Genes: CP102263_1_1334

48. 10-methyl-3-oxo-dodecanoyl-ACP:NADP+ oxidoreductase (rxn05372_c0), EC 1.1.1.100
   H+ + NADPH + 10-methyl-3-oxo-dodecanoyl-ACP <=> NADP + 10-methyl-3-hydroxy-dodecanoyl-ACP  (cytosol)
   Genes: CP102263_1_1334

49. 12-methyl-3-oxo-tetra-decanoyl-ACP:NADP+ oxidoreductase (rxn05376_c0), EC 1.1.1.100
   H+ + NADPH + 12-methyl-3-oxo-tetra-decanoyl-ACP <=> NADP + 12-methyl-3-hydroxy-tetra-decanoyl-ACP  (cytosol)
   Genes: CP102263_1_1334

50. 14-methyl-3-oxo-hexa-decanoyl-ACP:NADP+ oxidoreductase (rxn05380_c0), EC 1.1.1.100
   H+ + NADPH + 14-methyl-3-oxo-hexa-decanoyl-ACP <=> NADP + 14-methyl-3-hydroxy-hexa-decanoyl-ACP  (cytosol)
   Genes: CP102263_1_1334

51. 5-methyl-3-oxo-hexanoyl-ACP:NADP+ oxidoreductase (rxn05385_c0), EC 1.1.1.100
   H+ + NADPH + 5-methyl-3-oxo-hexanoyl-ACP <=> NADP + 5-methyl-3-hydroxy-hexanoyl-ACP  (cytosol)
   Genes: CP102263_1_1334

52. 7-methyl-3-oxo-octanoyl-ACP:NADP+ oxidoreductase (rxn05389_c0), EC 1.1.1.100
   H+ + NADPH + 7-methyl-3-oxo-octanoyl-ACP <=> NADP + 7-methyl-3-hydroxy-octanoyl-ACP  (cytosol)
   Genes: CP102263_1_1334

53. 9-methyl-3-oxo-decanoyl-ACP:NADP+ oxidoreductase (rxn05393_c0), EC 1.1.1.100
   H+ + NADPH + 9-methyl-3-oxo-decanoyl-ACP <=> NADP + 9-methyl-3-hydroxy-decanoyl-ACP  (cytosol)
   Genes: CP102263_1_1334

54. 11-methyl-3-oxo-dodecanoyl-ACP:NADP+ oxidoreductase (rxn05397_c0), EC 1.1.1.100
   H+ + NADPH + 11-methyl-3-oxo-dodecanoyl-ACP <=> NADP + 11-methyl-3-hydroxy-dodecanoyl-ACP  (cytosol)
   Genes: CP102263_1_1334

55. 13-methyl-3-oxo-tetra-decanoyl-ACP:NADP+ oxidoreductase (rxn05401_c0), EC 1.1.1.100
   H+ + NADPH + 13-methyl-3-oxo-tetra-decanoyl-ACP <=> NADP + 13-methyl-3-hydroxy-tetra-decanoyl-ACP  (cytosol)
   Genes: CP102263_1_1334

56. 15-methyl-3-oxo-hexa-decanoyl-ACP:NADP+ oxidoreductase (rxn05405_c0), EC 1.1.1.100
   H+ + NADPH + 15-methyl-3-oxo-hexa-decanoyl-ACP <=> NADP + 15-methyl-3-hydroxy-hexa-decanoyl-ACP  (cytosol)
   Genes: CP102263_1_1334

57. 4-methyl-3-oxo-pentanoyl-ACP:NADP+ oxidoreductase (rxn05410_c0), EC 1.1.1.100
   H+ + NADPH + 4-methyl-3-oxo-pentanoyl-ACP <=> NADP + 4-methyl-3-hydroxy-pentanoyl-ACP  (cytosol)
   Genes: CP102263_1_1334

58. 6-methyl-3-oxo-heptanoyl-ACP:NADP+ oxidoreductase (rxn05414_c0), EC 1.1.1.100
   H+ + NADPH + 6-methyl-3-oxo-heptanoyl-ACP <=> NADP + 6-methyl-3-hydroxy-heptanoyl-ACP  (cytosol)
   Genes: CP102263_1_1334

59. 8-methyl-3-oxo-nonanoyl-ACP:NADP+ oxidoreductase (rxn05418_c0), EC 1.1.1.100
   H+ + NADPH + 8-methyl-3-oxo-nonanoyl-ACP <=> NADP + 8-methyl-3-hydroxy-nonanoyl-ACP  (cytosol)
   Genes: CP102263_1_1334

60. 10-methyl-3-oxo-undecanoyl-ACP:NADP+ oxidoreductase (rxn05422_c0), EC 1.1.1.100
   H+ + NADPH + 10-methyl-3-oxo-undecanoyl-ACP <=> NADP + 10-methyl-3-hydroxy-undecanoyl-ACP  (cytosol)
   Genes: CP102263_1_1334

61. 12-methyl-3-oxo-tridecanoyl-ACP:NADP+ oxidoreductase (rxn05426_c0), EC 1.1.1.100
   H+ + NADPH + 12-methyl-3-oxo-tridecanoyl-ACP <=> NADP + 12-methyl-3-hydroxy-tridecanoyl-ACP  (cytosol)
   Genes: CP102263_1_1334

62. 14-methyl-3-oxo-pentadecanoyl-ACP:NADP+ oxidoreductase (rxn05430_c0), EC 1.1.1.100
   H+ + NADPH + 14-methyl-3-oxo-pentadecanoyl-ACP <=> NADP + 14-methyl-3-hydroxy-pentadecanoyl-ACP  (cytosol)
   Genes: CP102263_1_1334

63. 3-Hydroxyoctodecanoyl-ACP:NADP+ oxidoreductase (rxn05461_c0), EC 1.1.1.100
   H+ + NADPH + 3-Oxooctodecanoyl-ACP <=> NADP + 3-Hydroxyoctodecanoyl-ACP  (cytosol)
   Genes: CP102263_1_1334

64. acyl-[acyl-carrier-protein]:NAD+ oxidoreductase (rxn05994_c0), EC 1.3.1.9
   H+ + NADH + trans-2,3-Dehydroacyl-[acyl-carrier protein] => NAD + Acyl-[acyl-carrier protein]  (cytosol)

65. Acyl-[acyl-carrier protein]:NADP+ oxidoreductase (A-specific) (rxn05995_c0), EC 1.3.1.10, 1.3.1.104, 1.3.1.39
   H+ + NADPH + trans-2,3-Dehydroacyl-[acyl-carrier protein] => NADP + Acyl-[acyl-carrier protein]  (cytosol)
   Genes: CP102263_1_3252

66. (3R)-3-Hydroxypalmitoyl-[acyl-carrier protein] hydro-lyase (rxn06698_c0), EC 4.2.1.59
   R-3-hydroxypalmitoyl-acyl-carrierprotein- <=> H2O + 2-Hexadecenoyl-[acyl-carrier protein]  (cytosol)
   Genes: CP102263_1_1678

67. rxn07579 (rxn07579_c0), EC 1.3.1.9
   H+ + NADH + (2E)-Octadecenoyl-[acp] => NAD + Stearoyl-[acyl-carrier protein]  (cytosol)

68. RXN-9548 (rxn34724_c0), EC 3.1.2.14
   H2O + Stearoyl-[acyl-carrier protein] => H+ + ACP + ocdca  (cytosol)

69. 3-oxoacyl-[acyl-carrier-protein] reductase (n-C12:1) (rxn07987_c0), EC 1.1.1.100
   H+ + NADPH + 3-oxo-cis-dodec-5-enoyl-[acyl-carrier protein] <=> NADP + (R)-3-hydroxy-cis-dodec-5-enoyl-[acyl-carrier protein]  (cytosol)
   Genes: CP102263_1_1334

70. 3-hydroxyacyl-[acyl-carrier-protein] dehydratase (n-C12:1) (rxn07976_c0), EC 4.2.1.59
   (R)-3-hydroxy-cis-dodec-5-enoyl-[acyl-carrier protein] => H2O + trans-3-cis-5-dodecenoyl-[acyl-carrier protein]  (cytosol)
   Genes: CP102263_1_1678

71. enoyl-[acyl-carrier-protein] reductase (NADH) (n-C12:1) (rxn08386_c0), EC 1.3.1.9
   H+ + NADH + trans-3-cis-5-dodecenoyl-[acyl-carrier protein] <=> NAD + cis-dodec-5-enoyl-[acyl-carrier protein]  (cytosol)

72. enoyl-[acyl-carrier-protein] reductase (NADPH) (n-C12:1) (rxn08387_c0), EC 1.3.1.10, 1.3.1.104, 1.3.1.39
   H+ + NADPH + trans-3-cis-5-dodecenoyl-[acyl-carrier protein] <=> NADP + cis-dodec-5-enoyl-[acyl-carrier protein]  (cytosol)
   Genes: CP102263_1_3252

73. 3-oxoacyl-[acyl-carrier-protein] reductase (n-C14:1) (rxn07989_c0), EC 1.1.1.100
   H+ + NADPH + 3-oxo-cis-myristol-7-eoyl-[acyl-carrier protein] <=> NADP + (R)-3-hydroxy-cis-myristol-7-eoyl-[acyl-carrier protein]  (cytosol)
   Genes: CP102263_1_1334

74. 3-hydroxyacyl-[acyl-carrier-protein] dehydratase (n-C14:1) (rxn07977_c0), EC 4.2.1.59
   (R)-3-hydroxy-cis-myristol-7-eoyl-[acyl-carrier protein] => H2O + trans-3-cis-7-myristoleoyl-[acyl-carrier protein]  (cytosol)
   Genes: CP102263_1_1678

75. enoyl-[acyl-carrier-protein] reductase (NADH) (n-C14:1) (rxn08390_c0), EC 1.3.1.9
   H+ + NADH + trans-3-cis-7-myristoleoyl-[acyl-carrier protein] <=> NAD + Tetradecenoyl-ACP  (cytosol)

76. enoyl-[acyl-carrier-protein] reductase (NADPH) (n-C14:1) (rxn08391_c0), EC 1.3.1.10, 1.3.1.104, 1.3.1.39
   H+ + NADPH + trans-3-cis-7-myristoleoyl-[acyl-carrier protein] <=> NADP + Tetradecenoyl-ACP  (cytosol)
   Genes: CP102263_1_3252

77. 3-oxoacyl-[acyl-carrier-protein] reductase (n-C16:1) (rxn07991_c0), EC 1.1.1.100
   H+ + NADPH + 3-oxo-cis-palm-9-eoyl-[acyl-carrier protein] <=> NADP + (R)-3-hydroxy-cis-palm-9-eoyl-[acyl-carrier protein]  (cytosol)
   Genes: CP102263_1_1334

78. 3-hydroxyacyl-[acyl-carrier-protein] dehydratase (n-C16:1) (rxn07978_c0), EC 4.2.1.59
   (R)-3-hydroxy-cis-palm-9-eoyl-[acyl-carrier protein] => H2O + trans-3-cis-9-palmitoleoyl-[acyl-carrier protein]  (cytosol)
   Genes: CP102263_1_1678

79. enoyl-[acyl-carrier-protein] reductase (NADH) (n-C16:1) (rxn08394_c0), EC 1.3.1.9
   H+ + NADH + trans-3-cis-9-palmitoleoyl-[acyl-carrier protein] <=> NAD + Hexadecenoyl-ACP  (cytosol)

80. enoyl-[acyl-carrier-protein] reductase (NADPH) (n-C16:1) (rxn08395_c0), EC 1.3.1.10, 1.3.1.104, 1.3.1.39
   H+ + NADPH + trans-3-cis-9-palmitoleoyl-[acyl-carrier protein] <=> NADP + Hexadecenoyl-ACP  (cytosol)
   Genes: CP102263_1_3252

81. 3-oxoacyl-[acyl-carrier-protein] reductase (n-C18:0) (rxn07992_c0), EC 1.1.1.100
   H+ + NADPH + 3-Oxooctadecanoyl-[acyl-carrier protein] <=> NADP + R-3-Hydroxyoctadecanoyl-acyl-carrierprotein-  (cytosol)
   Genes: CP102263_1_1334

82. 3-hydroxyacyl-[acyl-carrier-protein] dehydratase (n-C18:0) (rxn07979_c0), EC 4.2.1.59
   R-3-Hydroxyoctadecanoyl-acyl-carrierprotein- => H2O + trans-octadec-2-enoyl-[acyl-carrier protein]  (cytosol)
   Genes: CP102263_1_1678

83. 3-oxoacyl-[acyl-carrier-protein] reductase (n-C18:1) (rxn07993_c0), EC 1.1.1.100
   H+ + NADPH + 3-oxo-cis-vacc-11-enoyl-[acyl-carrier protein] <=> NADP + (R)-3-hydroxy-cis-vacc-11-enoyl-[acyl-carrier protein]  (cytosol)
   Genes: CP102263_1_1334

84. 3-hydroxyacyl-[acyl-carrier-protein] dehydratase (n-C18:1) (rxn07980_c0), EC 4.2.1.59
   (R)-3-hydroxy-cis-vacc-11-enoyl-[acyl-carrier protein] => H2O + trans-3-cis-11-vacceoyl-[acyl-carrier protein]  (cytosol)
   Genes: CP102263_1_1678

85. enoyl-[acyl-carrier-protein] reductase (NADH) (n-C18:1) (rxn08398_c0), EC 1.3.1.9
   H+ + NADH + trans-3-cis-11-vacceoyl-[acyl-carrier protein] <=> NAD + Octadecenoyl-ACP  (cytosol)

86. enoyl-[acyl-carrier-protein] reductase (NADPH) (n-C18:1) (rxn08399_c0), EC 1.3.1.10, 1.3.1.104, 1.3.1.39
   H+ + NADPH + trans-3-cis-11-vacceoyl-[acyl-carrier protein] <=> NADP + Octadecenoyl-ACP  (cytosol)
   Genes: CP102263_1_3252

87. fatty-acyl-ACP hydrolase (rxn09456_c0), EC 3.1.2.14
   H2O + Octadecanoyl-ACP => H+ + ACP + ocdca  (cytosol)

Genes: CP102263_1_272, CP102263_1_461, CP102263_1_597, CP102263_1_758, CP102263_1_1678, CP102263_1_1334, CP102263_1_1117, CP102263_1_3416, CP102263_1_368, CP102263_1_3252, CP102263_1_1448, CP102263_1_3576